Organism: Mus musculus
Category: Metabolic
Propagated by homology from PW041467

Description:
A triglyceride (TG, triacylglycerol, TAG, or triacylglyceride) is an ester derived from glycerol and three fatty acids. Triglycerides are the main constituents of body fat in humans and other animals, as well as vegetable fat. They are also present in the blood to enable the bidirectional transference of adipose fat and blood glucose from the liver, and are a major component of human skin oils. (Wikipedia) De novo biosynthesis of triglycerides is also known as the phosphatidic acid pathway, and it is mainly associated with the liver and adipose tissue. All membrane-localized enzymes are coloured dark green in the image. First, dihydroxyacetone phosphate (or glycerone phosphate) from glycolysis is used by the cytosolic enzyme glycerol-3-phosphate dehydrogenase [NAD(+)] to synthesize sn-glycerol 3-phosphate. Second, the mitochondrial outer membrane enzyme glycerol-3-phosphate acyltransferase esterifies an acyl-group to the sn-1 position of sn-glycerol 3-phosphate to form 1-acyl-sn-glycerol 3-phosphate (lysophosphatidic acid or LPA). The next three steps are localized to the endoplasmic reticulum membrane. The enzyme 1-acyl-sn-glycerol-3-phosphate acyltransferase converts LPA into phosphatidic acid (1,2-diacyl-sn-glycerol 3-phosphate) by esterifying an acyl-group to the sn-2 position of the glycerol backbone. Next, magnesium-dependent phosphatidate phosphatase catalyzes the conversion of phosphatidic acid into diacylglycerol. Last, the enzyme diacylglycerol O-acyltransferase synthesizes triacylglycerol from diacylglycerol and a fatty acyl-CoA.

Reactions among these elements:
1. Dihydroxyacetone phosphate + NADH => Glycerol 3-phosphate + NAD; catalysed by Glycerol-3-phosphate dehydrogenase [NAD(+)], cytoplasmic (Gpd1)
2. Isoeicosanoyl-CoA + Glycerol 3-phosphate => Coenzyme A + LysoPA(i-20:0/0:0); catalysed by Glycerol-3-phosphate acyltransferase (Gpam)
3. LysoPA(i-20:0/0:0) + Isononadecanoyl-CoA => Coenzyme A + PA(i-20:0/i-19:0); catalysed by 1-Acyl-sn-glycerol-3-phosphate acyltransferase
4. PA(i-20:0/i-19:0) + Water => DG(i-20:0/i-19:0/0:0) + Phosphate; catalysed by Phosphatidate phosphatase
5. DG(i-20:0/i-19:0/0:0) + Lauroyl-CoA => TG(i-20:0/i-19:0/12:0) + Coenzyme A; catalysed by Diacylglycerol O-acyltransferase

Proteins:
Glycerol-3-phosphate dehydrogenase [NAD(+)], cytoplasmic (Gpd1, P13707)

Metabolites:
Coenzyme A; DG(i-20:0/i-19:0/0:0); Dihydroxyacetone phosphate; Glycerol 3-phosphate; Hydrogen Ion; Isoeicosanoyl-CoA; Isononadecanoyl-CoA; Lauroyl-CoA; LysoPA(i-20:0/0:0); NAD; NADH; PA(i-20:0/i-19:0); Phosphate; TG(i-20:0/i-19:0/12:0); Water

Pathway: De Novo Triacylglycerol Biosynthesis TG(i-20:0/i-19:0/12:0) (PW149637)